iMM904_NADcorrected_1127_FTHFLm_YPEtoh (tlawrence3/Tasmanian-Devil): Other
Organism: Saccharomyces cerevisiae S288C
5 reactions and 4 genes.

reaction | equation | compartment | EC | gene rule | PMID
HCO3 equilibration reaction | CO2 + H2O ⇌ H + Bicarbonate | cytoplasm | 4.2.1.1 | - | -
HCO3 equilibration reaction | CO2 + H2O ⇌ H + Bicarbonate | mitochondrion | 4.2.1.1 | - | -
HCO3 equilibrium reaction nuclear | CO2 + H2O ⇌ H + Bicarbonate | nucleus | 4.2.1.1 | - | -
hydrogen peroxide reductase thioredoxin | Hydrogen_peroxide + Reduced_thioredoxin → 2 H2O + Oxidized_thioredoxin | cytoplasm | 1.11.1.15, 1.11.1.16 | (TRX1 [YLR043C] and TSA2 [YDR453C]) or (TRX2 [YGR209C] and TSA2 [YDR453C]) | -
hydrogen peroxide reductase thioredoxin peroxisomal | Hydrogen_peroxide + Reduced_thioredoxin ⇌ 2 H2O + Oxidized_thioredoxin | peroxisome | 1.11.1.15, 1.11.1.16 | (AHP1 [YLR109W] and TRX1 [YLR043C]) or (AHP1 [YLR109W] and TRX2 [YGR209C]) | -